AGORA2 Staphylococcus epidermidis VCU123: N-glycan degradation
Organism: Staphylococcus epidermidis VCU123
3 reactions and 2 genes.

- CMP-N-acetyl-beta-neuraminate(2-) + alpha-N-acetylneuraminosyl-(2->3)-beta-D-galactosyl-(1->4)-beta-D-glucosylceramide(1-) <-> CMP + GD3 + H+ in the cytosol. CMP-N-acetylneuraminate:alpha-N-acetylneuraminyl-2,3-beta-D-galactoside alpha-2,8-N-acetylneuraminyltransferase, encoded by SEVCU123_RS06750.
- alpha-N-Acetylneuraminyl-2,3-beta-D-galactosyl-R + CMP-N-acetyl-beta-neuraminate(2-) <-> alpha-N-Acetylneuraminyl-2,8-alpha-N-acetylneuraminyl-2,3-beta-D- galactosyl-R + CMP + H+ in the cytosol. CMP-N-acetylneuraminate:alpha-N-acetylneuraminyl-2,3-beta-D-galactoside alpha-2,8-N-acetylneuraminyltransferase, encoded by SEVCU123_RS06750.
- ganglioside GM1 + H2O <-> N-Acetyl-D-galactosaminyl-1,4-beta-N-acetylneuraminyl-2,3-alpha-D- galactosyl-1,4-beta-D-glucosylceramide + D-Galactose in the cytosol. D-Galactosyl-N-acetyl-D-galactosaminyl-(N-acetylneuraminyl)-D- galactosyl-D-glucosylceramide galactohydrolase, encoded by SEVCU123_RS08570.

Genes: SEVCU123_RS06750, SEVCU123_RS08570